# Lysine degradation - Methylophilus sp. DW102
KEGG pathway medz00310
Organism: Methylophilus sp. DW102 (Prokaryotes > Bacteria > Betaproteobacteria > Methylophilus)
The steps and any description are KEGG's general ones. This genome's genes are matched to them by orthology.
Only part of this genome's gene assignments is listed here.
Class: Metabolism > Amino acid metabolism

Reactions:
- 5-Aminopentanoate <=> 5-Oxopentanoate. 5-Aminopentanoate + 2-Oxoglutarate <=> 5-Oxopentanoate + L-Glutamate (R02274, EC 2.6.1.48). Catalysed by 4-aminobutyrate aminotransferase / (S)-3-amino-2-methylpropionate transaminase / 5-aminovalerate transaminase: MTDW_05800.
- Enzyme N6-(dihydrolipoyl)lysine => Enzyme N6-(lipoyl)lysine. Enzyme N6-(dihydrolipoyl)lysine + NAD+ <=> Enzyme N6-(lipoyl)lysine + NADH + H+ (R07618, EC 1.8.1.4). Catalysed by dihydrolipoyl dehydrogenase: lpdA (MTDW_09750).
